One subsystem of SRR9222136.asm1 (Gibbons-Lab/2021_microbiome_course_data), a genome-scale metabolic model of an organism or community that the file does not name: 31 reactions and 12 genes.
The model file names no subsystems; reactions are grouped by the subsystem or pathway that their identifiers have in BiGG, VMH, KEGG or MetaCyc, so a group may be only a fragment of its pathway.

reaction | equation | compartment | EC | gene rule | PMID
Adenylate kinase (Inorganic triphosphate) | AMP + Inorganic triphosphate ⇌ ADP + Diphosphate | cytosol | 2.7.4.3 | k141_71_54 | -
Adenylate kinase (Inorganic triphosphate) | AMP + Inorganic triphosphate ⇌ ADP + Diphosphate | cytosol | - | k141_71_54 | -
NCAIR synthetase and NCAIR mutase | 5-amino-1-(5-phospho-D-ribosyl)imidazole + ATP + Bicarbonate → 5-amino-1-(5-phospho-D-ribosyl)imidazole-4-carboxylate + ADP + H+ + Phosphate | cytosol | - | k141_22_5 | -
ATP pyridoxal 5'-phosphotransferase | ATP + Pyridoxamine → ADP + Pyridoxamine 5'-phosphate + H+ | cytosol | - | k141_73_283 | -
DTTP cytidine 5'-phosphotransferase | Cytidine + DTTP ⇌ CMP + DTDP + H+ | cytosol | - | k141_73_482 | -
CMP deaminase | CMP + H2O + H+ → Ammonium + UMP | cytosol | 3.5.4.12 | k141_19_69 | -
CTP synthase  NH3 | ATP + Ammonium + UTP → ADP + CTP + 2 H+ + Phosphate | cytosol | 6.3.4.2 | k141_49_28 | -
Cytidine kinase (ATP) | ATP + Cytidine → ADP + CMP + H+ | cytosol | - | k141_73_482 | -
Cytidine kinase (GTP) | Cytidine + GTP → CMP + GDP + H+ | cytosol | - | k141_73_482 | -
Cytidylate kinase (dCMP,dGTP) | Cytidine + DGTP ⇌ CMP + DGDP + H+ | cytosol | - | k141_73_482 | -
DATP cytidine 5'-phosphotransferase | Cytidine + DATP → CMP + DADP + H+ | cytosol | - | k141_73_482 | -
DATP uridine 5'-phosphotransferase | DATP + Uridine → DADP + UMP + H+ | cytosol | - | k141_73_482 | -
DCTP cytidine 5'-phosphotransferase | Cytidine + DCTP → CMP + DCDP + H+ | cytosol | - | k141_73_482 | -
DGTP uridine 5'-phosphotransferase | DGTP + Uridine → DGDP + UMP + H+ | cytosol | - | k141_73_482 | -
Dihydoorotic acid dehydrogenase NAD | (S)-Dihydroorotate + Nicotinamide adenine dinucleotide → H+ + Nicotinamide adenine dinucleotide - reduced + Orotate | cytosol | - | k141_73_236 | -
Deoxyribokinase | ATP + Deoxyribose → 2-Deoxy-D-ribose 5-phosphate + ADP + H+ | cytosol | - | k141_40_37 | -
DTTP uridine 5'-phosphotransferase | DTTP + Uridine → DTDP + UMP + H+ | cytosol | - | k141_73_482 | -
DUTP cytidine 5'-phosphotransferase | Cytidine + DUTP → CMP + DUDP + H+ | cytosol | - | k141_73_482 | -
DUTP uridine 5'-phosphotransferase | DUTP + Uridine → DUDP + UMP + H+ | cytosol | - | k141_73_482 | -
Glutamyl-tRNA synthetase | ATP + L-Glutamate + TRNA (Glu) → AMP + L-Glutamyl-tRNA(Glu) + Diphosphate | cytosol | - | k141_77_157 | -
5-Methylcytosine aminohydrolase | 5-Methylcytosine + H2O + H+ → Ammonium + Thymine | cytosol | 3.5.4.1 | k141_65_16 | -
Thymidine kinase (ATP:thymidine) | ATP + Thymidine → ADP + DTMP + H+ | cytosol | - | k141_73_580 | -
UTP cytidine 5'-phosphotransferase | Cytidine + UTP → CMP + UDP + H+ | cytosol | - | k141_73_482 | -
DCTP uridine 5'-phosphotransferase | DCTP + Uridine → DCDP + UMP + H+ | cytosol | - | k141_73_482 | -
UTP uridine 5'-phosphotransferase | Uridine + UTP → UDP + UMP + H+ | cytosol | - | k141_73_482 | -
Uridine kinase (ATP:Uridine) | ATP + Uridine → ADP + UMP + H+ | cytosol | - | k141_73_482 | -
Uridine kinase (GTP:Uridine) | GTP + Uridine → GDP + UMP + H+ | cytosol | - | k141_73_482 | -
Uridine kinase (ITP:Uridine) | ITP + Uridine → IDP + UMP + H+ | cytosol | - | k141_73_482 | -
ITP cytidine 5'-phosphotransferase | Cytidine + ITP → CMP + IDP + H+ | cytosol | - | k141_44_254 | -
Deoxyuridine kinase (ATP:Deoxyuridine) | ATP + Deoxyuridine → ADP + DUMP + H+ | cytosol | - | k141_73_580 | -
5'-nucleotidase (dUMP) | DUMP + H2O → Deoxyuridine + Phosphate | cytosol | - | k141_73_580 | -

Subsystem: Nucleotide Metabolism